Others in Pseudomonas aeruginosa UCBPP PA14
Subsystem of AGORA2 Pseudomonas aeruginosa UCBPP PA14, a genome-scale metabolic model of Pseudomonas aeruginosa UCBPP PA14, version 2.01. It holds 6 reactions and 12 genes.
Reactions are grouped by the subsystem they have in other AGORA2 strains.

1. NG,NG-Dimethyl-L-arginine dimethylamidohydrolase (DMLARGAH), EC 3.5.3.18
   NG,NG-Dimethyl-L-arginine + Water ⇌ L-citrulline + Dimethylamine  (cytoplasm)
   Genes: PA14_RS19830

2. Malonate decarboxylase (MALDC), EC 4.1.1.89
   Malonate + proton → Acetate + Carbon dioxide  (cytoplasm)
   Genes: PA14_RS01025 and unknown genes and PA14_RS01045 and PA14_RS01040 and PA14_RS01035 and unknown gene

3. Protein arginine iminohydrolase (PARGIH)
   L-Arginyl-Protein + Water + proton ⇌ Ammonium + Protein L-citrulline  (cytoplasm)
   Genes: PA14_RS18235

4. NADPH protein-disulfide oxidoreductase (PRODTHLOX)
   Nicotinamide adenine dinucleotide phosphate + Protein dithiol ⇌ proton + Nicotinamide adenine dinucleotide phosphate - reduced + Protein disulfide  (cytoplasm)
   Genes: PA14_RS13290 or PA14_RS26190

5. triphosphoribosyl-dephospho-CoA synthase (TPRDPCOAS)
   ATP + Dephospho-CoA + proton ⇌ Adenine + 2-(5-triphosphoribosyl)-3-dephospho-CoA  (cytoplasm)
   Genes: PA14_RS25115 or WP_003094968.1 or PA14_RS02140

6. Peptide-methionine thioredoxin-disulfide S-oxidoreductase (TRDOXOX)
   Water + Peptide-L-methionine + Oxidized thioredoxin ⇌ Peptide-L-methionine (R)-S-oxide + Reduced thioredoxin  (cytoplasm)
   Genes: PA14_RS11130

Genes: PA14_RS19830, PA14_RS01025, PA14_RS01045, PA14_RS01040, PA14_RS01035, PA14_RS18235, PA14_RS13290, PA14_RS26190, PA14_RS25115, WP_003094968.1, PA14_RS02140, PA14_RS11130